Unassigned in Escherichia coli 10 0869
Subsystem of AGORA2 Escherichia coli 10 0869, a genome-scale metabolic model of Escherichia coli 10 0869, version 2.01. It holds 5 reactions and 9 genes.

- ATP + H+ + Propionate -> Propinol adenylate + Diphosphate in the cytosol. Propanoate:CoA ligase (AMP-forming) irreversible, encoded by BC20_RS02065 or WP_000078217.1.
- Propinol adenylate + CoA <-> AMP + H+ + Propanoyl-CoA in the cytosol. Propinol Adenylate:Coa Ligase (AMP-Forming) Ec:6.2.1.17 Ec:6.2.1.1, encoded by BC20_RS02065 or WP_000078217.1.
- ATP + D-glycerate -> 3-Phospho-D-glycerate + ADP + H+ in the cytosol. ATP:(R)-Glycerate 3-Phosphotransferase Ec:2.7.1.31, encoded by (WP_001301934.1 or WP_000706350.1 or BC20_RS21935) or (BC20_RS10210 or BC20_RS14685).
- Isocitrate + NADP+ <-> oxalatosuccinate(3-) + H+ + NADPH in the cytosol. Isocitrate:NADP+ Oxidoreductase (Decarboxylating) Ec:1.1.1.42, encoded by BC20_RS17740 or BC20_RS29290.
- oxalatosuccinate(3-) + H+ -> 2-Oxoglutarate + CO2 in the cytosol. Oxalosuccinate:NADP+ Oxidoreductase (Decarboxylating) Ec:1.1.1.42, encoded by BC20_RS17740 or BC20_RS29290.

Genes: BC20_RS17740, BC20_RS29290, BC20_RS02065, WP_000078217.1, WP_001301934.1, WP_000706350.1, BC20_RS21935, BC20_RS10210, BC20_RS14685